Methionine and cysteine metabolism in Escherichia coli DEC7D
Subsystem of AGORA2 Escherichia coli DEC7D, a genome-scale metabolic model of Escherichia coli DEC7D, version 2.01. It holds 29 reactions and 42 genes.

1. homoserine O-succinyltransferase, EC 2.3.1.46
   L-homoserine + Succinyl-CoA => CoA + O-Succinyl-L-homoserine  (cytosol)
   Genes: 868168.3.4787.peg

2. O-succinylhomoserine lyase reversible, EC 4.2.99.9
   L-cysteine + O-Succinyl-L-homoserine <=> L-cystathionine + H+ + Succinate  (cytosol)
   Genes: BC04_RS02635 or WP_001297633.1

3. cystathionine b-lyase, EC 4.4.1.8
   L-cystathionine + H2O => L-homocysteine + Ammonium + Pyruvate  (cytosol)
   Genes: 868168.3.3660_18.peg

4. Adenosylhomocysteinase, EC 3.3.1.1
   S-Adenosyl-L-homocysteine + H2O <=> Adenosine + L-homocysteine  (cytosol)
   Genes: WP_000891621.1 or WP_001007142.1

5. Cystathionine Beta-Synthase, EC 4.2.1.22
   L-homocysteine + L-serine => L-cystathionine + H2O  (cytosol)
   Genes: 868168.3.2831_5.peg or 868168.3.2837_7.peg

6. Methionine Synthase, EC 2.1.1.13
   5-Methyltetrahydrofolate + L-homocysteine => H+ + L-methionine + 5,6,7,8-Tetrahydrofolate  (cytosol)
   Genes: 868168.3.4793.peg

7. Methionine Adenosyltransferase, EC 2.5.1.6
   ATP + H2O + L-methionine => S-Adenosyl-L-methionine + phosphate + Diphosphate  (cytosol)
   Genes: BC04_RS29040 or BC04_RS08025

8. Methyltransferase, EC 2.1.1.-
   5 Methyltetrahydropteroyltri L glutamate + S-Adenosyl-L-homocysteine + H+ <=> S-Adenosyl-L-methionine + Tetrahydropteroyltri L glutamate  (cytosol)
   Genes: BC04_RS03210 or WP_000153979.1

9. S-adenosyl-L-methionine:(S)-coclaurine-N-methyltransferase
   S-Adenosyl-L-methionine + (S)-Coclaurine <=> S-Adenosyl-L-homocysteine + H+ + (S)-N-Methylcoclaurine  (cytosol)
   Genes: BC04_RS16000 or WP_001286581.1

10. S-adenosylhomocysteine nucleosidase reversible, EC 3.2.2.9
   S-Adenosyl-L-homocysteine + H2O <=> Adenine + S-Ribosyl-L-homocysteine  (cytosol)
   Genes: BC04_RS22695 and BC04_RS22695

11. S-ribosylhomocysteine cleavage enzyme, EC 4.4.1.21
   S-Ribosyl-L-homocysteine => 4,5-dihydroxy-2,3-pentanedione + L-homocysteine  (cytosol)
   Genes: WP_001130207.1 or BC04_RS10015

12. 5 methyltetrahydropteroyltriglutamate homocysteine S methyltransferase, EC 2.1.1.14
   5 Methyltetrahydropteroyltri L glutamate + L-homocysteine => L-methionine + Tetrahydropteroyltri L glutamate  (cytosol)
   Genes: 868168.3.4601_18.peg

13. methionine g lyase, EC 4.4.1.11
   H2O + L-methionine => 2-Oxobutanoate + Methanethiol + Ammonium  (cytosol)
   Genes: BC04_RS13980

14. O-succinylhomoserine lyase (elimination), reversible, EC 4.2.99.9
   H2O + O-Succinyl-L-homoserine <=> 2-Oxobutanoate + H+ + Ammonium + Succinate  (cytosol)
   Genes: BC04_RS02635 or WP_001297633.1

15. L-methionine methanethiol-lyase
   L-methionine <=> 2-Aminobut-2-enoate + Methanethiol  (cytosol)
   Genes: BC04_RS13980

16. L-methionine-S-oxide reductase, reversible, EC 1.8.4.13, 1.8.4.14
   L-Methionine Sulfoxide + Reduced thioredoxin <=> H2O + L-methionine + Oxidized thioredoxin  (cytosol)
   Genes: BC04_RS01155

17. cysteine synthase (Thiosulfate), EC 2.5.1.47
   O-Acetyl-L-serine + Reduced thioredoxin + thiosulfate(2-) <=> Acetate + L-cysteine + H+ + Sulfite + Oxidized thioredoxin  (cytosol)
   Genes: BC04_RS11360

18. Cysteine Desulfhydrase, EC 4.4.1.1
   L-cysteine + H2O => Hydrogen sulfide + Ammonium + Pyruvate  (cytosol)
   Genes: BC04_RS07625 or WP_001320425.1

19. cysteine synthase, EC 2.5.1.47
   O-Acetyl-L-serine + Hydrogen sulfide => Acetate + L-cysteine + H+  (cytosol)
   Genes: 868168.3.2831_5.peg or 868168.3.2837_7.peg

20. O-Acetyl-L-homoserine succinate-lyase (adding cysteine), EC 2.5.1.48
   O-Acetyl-L-homoserine + L-cysteine => Acetate + L-cystathionine + H+  (cytosol)
   Genes: 868168.3.4719.peg

21. 3-sulfolactate bisulfite-lyase
   3-Sulfolactate <=> H+ + Pyruvate + Sulfite  (cytosol)
   Genes: BC04_RS15295 or WP_001237796.1

22. 3-Mercaptopyruvate:Cyanide Sulfurtransferase, EC 2.8.1.2
   3-mercaptopyruvate + Sulfite => Pyruvate + thiosulfate(2-)  (cytosol)
   Genes: WP_000951213.1 or BC04_RS19675

23. S-adenosyl-L-methionine:S-adenosyl-L-methionine 3-amino-3-carboxypropyltransferase
   3 S-Adenosyl-L-methionine <=> 3 5-Methylthioadenosine + 4 H+ + Nicotianamine  (cytosol)
   Genes: BC04_RS11360

24. 3-Mercaptolactate:NAD+ Oxidoreductase, EC 1.1.1.27
   3-Mercaptolactate + NAD+ <=> H+ + 3-mercaptopyruvate + NADH  (cytosol)
   Genes: BC04_RS04670

25. 3-Mercaptopyruvate Sulfurtransferase, EC 2.8.1.2
   hydrogen cyanide + 3-mercaptopyruvate => H+ + Pyruvate + thiocyanate  (cytosol)
   Genes: BC04_RS19675 or WP_000951213.1

26. RE3009C
   Phosphoadenosine phosphosulfate + Reduced thioredoxin => 2 H+ + adenosine 3,5-bismonophosphate(4-) + Sulfite + Oxidized thioredoxin  (cytosol)
   Genes: (unknown gene and (BC04_RS09620 or BC04_RS00925 or BC04_RS04335)) or (WP_000526490.1 or WP_000213028.1)

27. Serine acetyltransferase (EC 2.3.1.30)
   Acetyl-CoA + L-serine => O-Acetyl-L-serine + CoA  (cytosol)
   Genes: 868168.3.4285_1.peg or 868168.3.578_4.peg

28. 2-keto-4-methylthiobutyrate transamination, EC 2.6.1.5, 2.6.1.57
   2-keto-4-methylthiobutyrate + L-glutamate => 2-Oxoglutarate + L-methionine  (cytosol)
   Genes: BC04_RS20500

29. L-Serine Ammonia-Lyase Ec:4.3.1.17
   L-serine => Ammonium + Pyruvate  (cytosol)
   Genes: WP_000622115.1 or ((BC04_RS14500 or BC04_RS09440 or BC04_RS07080) and (BC04_RS07080 or BC04_RS14500 or BC04_RS09440))